Thiamine metabolism in Bacteroides acidifaciens JCM 10556
Subsystem of AGORA2 Bacteroides acidifaciens JCM 10556, a genome-scale metabolic model of Bacteroides acidifaciens JCM 10556, version 2.01. It holds 7 reactions and 8 genes.

- 5-amino-1-(5-phospho-D-ribosyl)imidazole + Water → 4-Amino-5-hydroxymethyl-2-methylpyrimidine + glycolaldehyde + 0.5 O2 + hydrogenphosphate in the cytosol. 4-amino-5-hydroxymethyl-2-methylpyrimidine synthetase, encoded by Bacteroides_acidifaciens_JCM_10556__.RAST.CDS.1115.
- 4-Amino-5-hydroxymethyl-2-methylpyrimidine + ATP → 4-Amino-2-methyl-5-phosphomethylpyrimidine + ADP + proton in the cytosol. hydroxymethylpyrimidine kinase (ATP) (EC 2.7.1.49), encoded by Bacteroides_acidifaciens_JCM_10556__.RAST.CDS.2682.
- 4-Amino-2-methyl-5-phosphomethylpyrimidine + ATP → 2-Methyl-4-amino-5-hydroxymethylpyrimidine diphosphate + ADP in the cytosol. phosphomethylpyrimidine kinase (EC 2.7.4.7), encoded by Bacteroides_acidifaciens_JCM_10556__.RAST.CDS.2682.
- 2-Methyl-4-amino-5-hydroxymethylpyrimidine diphosphate + 4-Methyl-5-(2-phosphoethyl)-thiazole + proton → Diphosphate + Thiamin monophosphate in the cytosol. thiamine-phosphate diphosphorylase (EC 2.5.1.3), encoded by Bacteroides_acidifaciens_JCM_10556__.RAST.CDS.1113.
- ATP + Thiamin monophosphate → ADP + Thiamine diphosphate in the cytosol. thiamine-phosphate kinase (EC 2.7.4.16), encoded by Bacteroides_acidifaciens_JCM_10556__.RAST.CDS.1903.
- ATP + L-cysteine + 1-deoxy-D-xylulose 5-phosphate + L-tyrosine → 4-Hydroxy-benzyl alcohol + 4-Methyl-5-(2-phosphoethyl)-thiazole + L-alanine + AMP + Carbon dioxide + Water + proton + Diphosphate in the cytosol. thiazole phosphate synthesis, encoded by Bacteroides_acidifaciens_JCM_10556__.RAST.CDS.1112 and Bacteroides_acidifaciens_JCM_10556__.RAST.CDS.1117 and unknown gene and Bacteroides_acidifaciens_JCM_10556__.RAST.CDS.1114 and unknown genes.
- ATP + Thiamin → AMP + proton + Thiamine diphosphate in the cytosol. Thiamin Pyrophosphokinase (Ec 2.7.6.2), encoded by Bacteroides_acidifaciens_JCM_10556__.RAST.CDS.2075.

Genes: Bacteroides_acidifaciens_JCM_10556__.RAST.CDS.1115, Bacteroides_acidifaciens_JCM_10556__.RAST.CDS.2682, Bacteroides_acidifaciens_JCM_10556__.RAST.CDS.1112, Bacteroides_acidifaciens_JCM_10556__.RAST.CDS.1117, Bacteroides_acidifaciens_JCM_10556__.RAST.CDS.1114, Bacteroides_acidifaciens_JCM_10556__.RAST.CDS.2075, Bacteroides_acidifaciens_JCM_10556__.RAST.CDS.1903, Bacteroides_acidifaciens_JCM_10556__.RAST.CDS.1113